# De Novo Triacylglycerol Biosynthesis TG(22:4(7Z,10Z,13Z,16Z)/22:4(7Z,10Z,13Z,16Z)/24:0) (SMP0092373, PW093394)

Organism: Rattus norvegicus
Category: Metabolic

## Summary
A triglyceride (TG, triacylglycerol, TAG, or triacylglyceride) is an ester derived from glycerol and three fatty acids. Triglycerides are the main constituents of body fat in humans and other animals, as well as vegetable fat. They are also present in the blood to enable the bidirectional transference of adipose fat and blood glucose from the liver, and are a major component of human skin oils (Wikipedia). De novo biosynthesis of triglycerides is also known as the phosphatidic acid pathway, and it is mainly associated with the liver and adipose tissue. All membrane-localized enzymes are coloured dark green in the image. First, dihydroxyacetone phosphate (or glycerone phosphate) from glycolysis is used by the cytosolic enzyme glycerol-3-phosphate dehydrogenase [NAD(+)] to synthesize sn-glycerol 3-phosphate. Second, the mitochondrial outer membrane enzyme glycerol-3-phosphate acyltransferase esterifies an acyl-group to the sn-1 position of sn-glycerol 3-phosphate to form 1-acyl-sn-glycerol 3-phosphate (lysophosphatidic acid or LPA). The next three steps are localized to the endoplasmic reticulum membrane. The enzyme 1-acyl-sn-glycerol-3-phosphate acyltransferase converts LPA into phosphatidic acid (1,2-diacyl-sn-glycerol 3-phosphate) by esterifying an acyl-group to the sn-2 position of the glycerol backbone. Next, magnesium-dependent phosphatidate phosphatase catalyzes the conversion of phosphatidic acid into diacylglycerol. Last, the enzyme diacylglycerol O-acyltransferase synthesizes triacylglycerol from diacylglycerol and a fatty acyl-CoA.

## Steps
1. NADH + Dihydroxyacetone phosphate + Hydrogen Ion => NAD + Glycerol 3-phosphate; enzyme: Glycerol-3-phosphate dehydrogenase [NAD(+)], cytoplasmic (Gpd1l)
2. Glycerol 3-phosphate + Adrenoyl-CoA => Coenzyme A + LPA(22:4(7Z,10Z,13Z,16Z)/0:0); enzyme: Glycerol-3-phosphate acyltransferase 2, mitochondrial (Gpat2)
3. Transport: LPA(22:4(7Z,10Z,13Z,16Z)/0:0) [Mitochondrial Outer Membrane] => LPA(22:4(7Z,10Z,13Z,16Z)/0:0) [Endoplasmic Reticulum Membrane]
4. LPA(22:4(7Z,10Z,13Z,16Z)/0:0) + Adrenoyl-CoA => Coenzyme A + PA(22:4(7Z,10Z,13Z,16Z)/22:4(7Z,10Z,13Z,16Z)); enzyme: 1-acylglycerol-3-phosphate O-acyltransferase 1
5. Water + PA(22:4(7Z,10Z,13Z,16Z)/22:4(7Z,10Z,13Z,16Z)) => DG(22:4(7Z,10Z,13Z,16Z)/22:4(7Z,10Z,13Z,16Z)/0:0) + Phosphate; enzyme: Lipin 2
6. Tetracosanoyl-CoA + DG(22:4(7Z,10Z,13Z,16Z)/22:4(7Z,10Z,13Z,16Z)/0:0) => Coenzyme A + TG(22:4(7Z,10Z,13Z,16Z)/22:4(7Z,10Z,13Z,16Z)/24:0); enzyme: Diacylglycerol O-acyltransferase (Dgat1)

## Linked pathways
Glycolysis via Dihydroxyacetone phosphate

## Proteins
Glycerol-3-phosphate dehydrogenase [NAD(+)] (Gpd1l, D3ZAP9); Glycerol-3-phosphate acyltransferase 2, mitochondrial (Gpat2, D3ZI76); 1-acylglycerol-3-phosphate O-acyltransferase 1; Lipin 2; Diacylglycerol O-acyltransferase 1 (Dgat1, Q9ERM3)

## Metabolites
Adrenoyl-CoA; Coenzyme A; DG(22:4(7Z,10Z,13Z,16Z)/22:4(7Z,10Z,13Z,16Z)/0:0); Dihydroxyacetone phosphate; Glycerol 3-phosphate; Hydrogen Ion; LPA(22:4(7Z,10Z,13Z,16Z)/0:0); NAD; NADH; PA(22:4(7Z,10Z,13Z,16Z)/22:4(7Z,10Z,13Z,16Z)); Phosphate; TG(22:4(7Z,10Z,13Z,16Z)/22:4(7Z,10Z,13Z,16Z)/24:0); Tetracosanoyl-CoA; Water